One subsystem of Bacteroides fragilis 638R (cgj-tang/MAMBO_MCMC_run), a genome-scale metabolic model of Bacteroides fragilis 638R: 10 reactions and 9 genes.
The model file names no subsystems; reactions are grouped by the subsystem or pathway that their identifiers have in BiGG, VMH, KEGG or MetaCyc, so a group may be only a fragment of its pathway.

1. cytochrome oxidase bd (ubiquinol-8: 2 protons), EC 1.10.3.14
   2 H+ [cytosol] + 0.5 O2 [cytosol] + Ubiquinol-8 [cytosol] => H2O [cytosol] + 2 H+ [extracellular] + Ubiquinone-8 [cytosol]
   Genes: (862962.26.peg.1933 [g205] and 862962.26.peg.1934 [g206]) or 862962.26.peg.4708 [g207]

2. hydrogenase (ubiquinone-8: 2 protons), EC 1.12.99.6
   Hydrogen [cytosol] + 2 H+ [cytosol] + Ubiquinone-8 [cytosol] => 2 H+ [extracellular] + Ubiquinol-8 [cytosol]
   Genes: 862962.26.peg.1933 [g205]

3. D-lactate dehydrogenase, EC 1.1.2.4
   (R)-lactate + Ubiquinone-8 => pyruvate + Ubiquinol-8  (cytosol)
   Genes: 862962.26.peg.1485 [g259]

4. pyruvate oxidase, EC 1.2.2.2
   H2O + pyruvate + Ubiquinone-8 => acetate + CO2 + Ubiquinol-8  (cytosol)
   Genes: 862962.26.peg.3361 [g545]

5. NADH dehydrogenase (menaquinone-8 & 0 protons), EC 1.6.5.3
   H+ + Menaquinone 8 + NADH => Menaquinol 8 + NAD+  (cytosol)
   Genes: 862962.26.peg.586 [g462] or 862962.26.peg.1621 [g463]

6. NADH dehydrogenase (ubiquinone-8 ), EC 1.6.5.3
   H+ + NADH + Ubiquinone-8 => NAD+ + Ubiquinol-8  (cytosol)
   Genes: 862962.26.peg.586 [g462] or 862962.26.peg.1621 [g463]

7. NADH dehydrogenase (demethylmenaquinone-8 & 0 protons), EC 1.6.5.3
   2-Demethylmenaquinone 8 + H+ + NADH => 2-Demethylmenaquinol 8 + NAD+  (cytosol)
   Genes: 862962.26.peg.586 [g462] or 862962.26.peg.1621 [g463]

8. succinate dehyrdogenase, EC 1.3.99.1
   FADH2 + Ubiquinone-8 <=> FAD + Ubiquinol-8  (cytosol)
   Genes: 862962.26.peg.4710 [g283] and 862962.26.peg.4709 [g284]

9. fumarate reductase, EC 1.3.99.1
   Fumarate + Ubiquinol-8 => Ubiquinone-8 + Succinate  (cytosol)

10. succinate dehydrogenase (irreversible), EC 1.3.5.2
   Ubiquinone-8 + Succinate => Fumarate + Ubiquinol-8  (cytosol)
   Genes: (862962.26.peg.4710 [g283] and 862962.26.peg.4709 [g284]) or 862962.26.peg.4709 [g284]

Subsystem: Oxidative Phosphorylation